A KEGG organism pathway
Organism: Pseudomonas putida KT2440 (Prokaryotes > Bacteria > other Gammaproteobacteria > Pseudomonas)
Derived from the reference map by orthology, which does not show that the pathway is active here.

## Reactions
  5-Hydroxy-L-tryptophan => Serotonin. 5-Hydroxy-L-tryptophan <=> Serotonin + CO2 (R02701, EC 4.1.1.28). Catalysed by aromatic-L-amino-acid/L-tryptophan decarboxylase: PP_2552.
  L-Tryptophan => Tryptamine. L-Tryptophan <=> Tryptamine + CO2 (R00685, EC 4.1.1.105, 4.1.1.28). Catalysed by aromatic-L-amino-acid/L-tryptophan decarboxylase: PP_2552.
  3-Hydroxyanthranilate => Cinnavalininate. 2 3-Hydroxyanthranilate + 4 Oxygen <=> Cinnavalininate + 2 Superoxide + 2 Hydrogen peroxide + 2 H+ (R02670, EC 1.11.1.21, 1.11.1.6). Catalysed by catalase: katE (PP_0115), katA (PP_0481), PP_2887; catalase-peroxidase: katG (PP_3668).
  (Indol-3-yl)acetamide => Indole-3-acetate. (Indol-3-yl)acetamide + H2O <=> Indole-3-acetate + Ammonia (R03096, EC 3.5.1.4). Catalysed by amidase: PP_2932.
  3-Hydroxykynurenamine => 4,8-Dihydroxyquinoline. 3-Hydroxykynurenamine + Oxygen <=> 4,8-Dihydroxyquinoline + Ammonia + Hydrogen peroxide (R04907, EC 1.4.3.4). Catalysed by monoamine oxidase: PP_4983.
  2-Oxoadipate => Glutaryl-CoA. 2-Oxoadipate + CoA + NAD+ <=> Glutaryl-CoA + CO2 + NADH + H+ (R01933, EC 1.2.1.-). Catalysed by dihydrolipoyl dehydrogenase: lpdG (PP_4187), lpdV (PP_4404), lpd (PP_5366); 2-oxoglutarate dehydrogenase E2 component (dihydrolipoamide succinyltransferase): sucB (PP_4188).
  Glutaryl-CoA => Crotonoyl-CoA. Glutaryl-CoA + Electron-transferring flavoprotein <=> Crotonoyl-CoA + Reduced electron-transferring flavoprotein + CO2 (R02488, EC 1.3.8.6). Catalysed by glutaryl-CoA dehydrogenase: gcdH (PP_0158).
  Crotonoyl-CoA => (S)-3-Hydroxybutanoyl-CoA. (S)-3-Hydroxybutanoyl-CoA <=> Crotonoyl-CoA + H2O (R03026, EC 4.2.1.17). Catalysed by enoyl-CoA hydratase: PP_2217, paaF (PP_3284); 3-hydroxyacyl-CoA dehydrogenase / enoyl-CoA hydratase / 3-hydroxybutyryl-CoA epimerase / enoyl-CoA isomerase: fadB (PP_2136).
  (S)-3-Hydroxybutanoyl-CoA => Acetoacetyl-CoA. (S)-3-Hydroxybutanoyl-CoA + NAD+ <=> Acetoacetyl-CoA + NADH + H+ (R01975, EC 1.1.1.35). Catalysed by 3-hydroxyacyl-CoA dehydrogenase / enoyl-CoA hydratase / 3-hydroxybutyryl-CoA epimerase / enoyl-CoA isomerase: fadB.
  Acetoacetyl-CoA => Acetyl-CoA. 2 Acetyl-CoA <=> CoA + Acetoacetyl-CoA (R00238, EC 2.3.1.9). Catalysed by acetyl-CoA C-acetyltransferase: PP_0582, PP_2215, PP_3355, bktB (PP_3754), yqeF (PP_4636).
  5-Hydroxykynurenine => 5-Hydroxykynurenamine. 5-Hydroxykynurenamine + CO2 <=> 5-Hydroxykynurenine (R04909, EC 4.1.1.28). Catalysed by aromatic-L-amino-acid/L-tryptophan decarboxylase: PP_2552.
  5-Hydroxykynurenamine => 4,6-Dihydroxyquinoline. 5-Hydroxykynurenamine + H2O + Oxygen <=> 4,6-Dihydroxyquinoline + Ammonia + Hydrogen peroxide + H2O (R04908, EC 1.4.3.4). Catalysed by monoamine oxidase: PP_4983.
  Serotonin => 5-Hydroxyindoleacetaldehyde. Serotonin + H2O + Oxygen <=> 5-Hydroxyindoleacetaldehyde + Ammonia + Hydrogen peroxide (R02908, EC 1.4.3.4). Catalysed by monoamine oxidase: PP_4983.
  Tryptamine => Indole-3-acetaldehyde. Tryptamine + H2O + Oxygen <=> Indole-3-acetaldehyde + Ammonia + Hydrogen peroxide (R02173, EC 1.4.3.4). Catalysed by monoamine oxidase: PP_4983.

The pathway described above: Tryptophan metabolism - Pseudomonas putida KT2440
KEGG pathway ppu00380
Class: Metabolism > Amino acid metabolism
